# Carbon metabolism - Methanosarcina mazei Tuc01
KEGG pathway mmaz01200
Organism: Methanosarcina mazei Tuc01 (Prokaryotes > Archaea > Methanobacteriota > Methanosarcina)
Derived from the reference map by orthology, which does not show that the pathway is active here.
Only part of this genome's gene assignments is listed here.
Class: Pathway map

Carbon metabolism is the most basic aspect of life. This map presents an overall view of central carbon metabolism, where the number of carbons is shown for each compound denoted by a circle, excluding a cofactor (CoA, CoM, THF, or THMPT) that is replaced by an asterisk. The map contains carbon utilization pathways of glycolysis (map00010), pentose phosphate pathway (map00030), and citrate cycle (map00020), and six known carbon fixation pathways (map00710 and map00720) as well as some pathways of methane metabolism (map00680). The six carbon fixation pathways are: (1) reductive pentose phosphate cycle (Calvin cycle) in plants and cyanobacteria that perform oxygenic photosynthesis, (2) reductive citrate cycle in photosynthetic green sulfur bacteria and some chemolithoautotrophs, (3) 3-hydroxypropionate bi-cycle in photosynthetic green nonsulfur bacteria, two variants of 4-hydroxybutyrate pathways in Crenarchaeota called (4) hydroxypropionate-hydroxybutyrate cycle and (5) dicarboxylate-hydroxybutyrate cycle, and (6) reductive acetyl-CoA pathway in methanogenic bacteria.

## Methanogenesis, acetate => methane (module M00357, complete in this genome)
1. Acetate <=> Acetyl phosphate. ATP + Acetate <=> ADP + Acetyl phosphate (R00315, EC 2.7.2.1). Catalysed by acetate kinase: MmTuc01_0508.
2. Acetyl phosphate <=> Acetyl-CoA. Acetyl-CoA + Orthophosphate <=> CoA + Acetyl phosphate (R00230, EC 2.3.1.8). Catalysed by phosphate acetyltransferase: MmTuc01_0509.
- Alternative to steps 1-2: Acetate => Acetyl-CoA. ATP + Acetate + CoA <=> AMP + Diphosphate + Acetyl-CoA (R00235, EC 6.2.1.1). Catalysed by acetyl-CoA synthetase: MmTuc01_3276.
3. Acetyl-CoA => 5-Methyl-5,6,7,8-tetrahydromethanopterin. Acetyl-CoA + 5,6,7,8-Tetrahydromethanopterin <=> CoA + 5-Methyl-5,6,7,8-tetrahydromethanopterin + CO (R09096). Catalysed by acetyl-CoA decarbonylase/synthase, CODH/ACS complex subunit beta: MmTuc01_0702; acetyl-CoA decarbonylase/synthase, CODH/ACS complex subunit delta: MmTuc01_2153; acetyl-CoA decarbonylase/synthase, CODH/ACS complex subunit gamma: MmTuc01_2152.
4. 5-Methyl-5,6,7,8-tetrahydromethanopterin + Coenzyme M => 2-(Methylthio)ethanesulfonate. 5-Methyl-5,6,7,8-tetrahydromethanopterin + Coenzyme M + 2 Sodium cation(side 1) <=> 5,6,7,8-Tetrahydromethanopterin + 2-(Methylthio)ethanesulfonate + 2 Sodium cation(side 2) (R04347, EC 7.2.1.4). Catalysed by tetrahydromethanopterin S-methyltransferase subunit A: MmTuc01_0261, MmTuc01_1608, MmTuc01_2304; tetrahydromethanopterin S-methyltransferase subunit B: MmTuc01_1609; tetrahydromethanopterin S-methyltransferase subunit C: MmTuc01_1610; tetrahydromethanopterin S-methyltransferase subunit D: MmTuc01_1611; tetrahydromethanopterin S-methyltransferase subunit E: MmTuc01_1612; tetrahydromethanopterin S-methyltransferase subunit F: MmTuc01_1607; tetrahydromethanopterin S-methyltransferase subunit G: MmTuc01_1606; tetrahydromethanopterin S-methyltransferase subunit H: MmTuc01_0262, MmTuc01_1605.
5. 2-(Methylthio)ethanesulfonate + Coenzyme B => Methane + Coenzyme M 7-mercaptoheptanoylthreonine-phosphate heterodisulfide. Coenzyme B + 2-(Methylthio)ethanesulfonate <=> Coenzyme M 7-mercaptoheptanoylthreonine-phosphate heterodisulfide + Methane (R04541, EC 2.8.4.1). Catalysed by methyl-coenzyme M reductase alpha subunit: MmTuc01_1281; methyl-coenzyme M reductase beta subunit: MmTuc01_1285; methyl-coenzyme M reductase gamma subunit: MmTuc01_1282.
6. Coenzyme M 7-mercaptoheptanoylthreonine-phosphate heterodisulfide => Coenzyme B + Coenzyme M. Coenzyme B + Coenzyme M + 2 Oxidized ferredoxin <=> Coenzyme M 7-mercaptoheptanoylthreonine-phosphate heterodisulfide + 2 Reduced ferredoxin + 2 H+ (R11931, EC 1.8.7.3). Catalysed by heterodisulfide reductase subunit A2: MmTuc01_0062; heterodisulfide reductase subunit B2: MmTuc01_1010; heterodisulfide reductase subunit C2: MmTuc01_1009; heterodisulfide reductase subunit A1: MmTuc01_0395; heterodisulfide reductase subunit C1: MmTuc01_0396. Alternatively: Coenzyme M 7-mercaptoheptanoylthreonine-phosphate heterodisulfide + Dihydromethanophenazine <=> Coenzyme B + Coenzyme M + Methanophenazine (R04540, EC 1.8.98.1). Catalysed by heterodisulfide reductase subunit D: MmTuc01_1920; heterodisulfide reductase subunit E: MmTuc01_1919. Alternatively: Coenzyme B + Coenzyme M + 2 Coenzyme F420 + 2 Reduced ferredoxin + 2 H+ <=> Coenzyme M 7-mercaptoheptanoylthreonine-phosphate heterodisulfide + 2 Reduced coenzyme F420 + 2 Oxidized ferredoxin (R11928, EC 1.8.98.4). Catalysed by heterodisulfide reductase subunit A2: MmTuc01_0062; heterodisulfide reductase subunit B2: MmTuc01_1010; heterodisulfide reductase subunit C2: MmTuc01_1009. Alternatively: Coenzyme B + Coenzyme M + 2 Reduced ferredoxin + 2 H+ <=> Coenzyme M 7-mercaptoheptanoylthreonine-phosphate heterodisulfide + 2 Oxidized ferredoxin + 2 Hydrogen (R11943, EC 1.8.98.5). Catalysed by heterodisulfide reductase subunit A2: MmTuc01_0062; heterodisulfide reductase subunit B2: MmTuc01_1010; heterodisulfide reductase subunit C2: MmTuc01_1009. Alternatively: Coenzyme B + Coenzyme M + 2 Reduced ferredoxin + 2 CO2 + 2 H+ <=> Coenzyme M 7-mercaptoheptanoylthreonine-phosphate heterodisulfide + 2 Oxidized ferredoxin + 2 Formate (R11944, EC 1.8.98.6). Catalysed by heterodisulfide reductase subunit A2: MmTuc01_0062; heterodisulfide reductase subunit B2: MmTuc01_1010; heterodisulfide reductase subunit C2: MmTuc01_1009.

## Methanogenesis, methylamine/dimethylamine/trimethylamine => methane (module M00563, complete in this genome)
1. Methylamine => 2-(Methylthio)ethanesulfonate. Methylamine + Coenzyme M <=> Ammonia + 2-(Methylthio)ethanesulfonate (R09998, EC 2.1.1.247, 2.1.1.248). Catalysed by [methyl-Co(III) methylamine-specific corrinoid protein]:coenzyme M methyltransferase: MmTuc01_1497; methylamine---corrinoid protein Co-methyltransferase: MmTuc01_3441; monomethylamine corrinoid protein: MmTuc01_1495, MmTuc01_3440.
2. New starting compound: Dimethylamine => 2-(Methylthio)ethanesulfonate. Dimethylamine + Coenzyme M <=> 2-(Methylthio)ethanesulfonate + Methylamine (R09999, EC 2.1.1.247). Catalysed by [methyl-Co(III) methylamine-specific corrinoid protein]:coenzyme M methyltransferase: MmTuc01_1497.
3. New starting compound: Trimethylamine => 2-(Methylthio)ethanesulfonate. Trimethylamine + Coenzyme M <=> 2-(Methylthio)ethanesulfonate + Dimethylamine (R09124, EC 2.1.1.247, 2.1.1.250). Catalysed by [methyl-Co(III) methylamine-specific corrinoid protein]:coenzyme M methyltransferase: MmTuc01_1497; trimethylamine---corrinoid protein Co-methyltransferase: MmTuc01_1765; trimethylamine corrinoid protein: MmTuc01_1766.
4. 2-(Methylthio)ethanesulfonate + Coenzyme B => Methane + Coenzyme M 7-mercaptoheptanoylthreonine-phosphate heterodisulfide. Reaction R04541 (MmTuc01_1281, MmTuc01_1285, MmTuc01_1282), as in step 5 of module M00357.
5. Coenzyme M 7-mercaptoheptanoylthreonine-phosphate heterodisulfide => Coenzyme B. Reaction R11931 (MmTuc01_0062, MmTuc01_1010, MmTuc01_1009, MmTuc01_0395, MmTuc01_0396), as in step 6 of module M00357. Alternatively: Reaction R04540 (MmTuc01_1920, MmTuc01_1919), as in step 6 of module M00357. Alternatively: Reaction R11928 (MmTuc01_0062, MmTuc01_1010, MmTuc01_1009), as in step 6 of module M00357. Alternatively: Reaction R11943 (MmTuc01_0062, MmTuc01_1010, MmTuc01_1009), as in step 6 of module M00357. Alternatively: Reaction R11944 (MmTuc01_0062, MmTuc01_1010, MmTuc01_1009), as in step 6 of module M00357.

## Glycolysis, core module involving three-carbon compounds (module M00002, complete in this genome)
1. Glycerone phosphate <=> D-Glyceraldehyde 3-phosphate. D-Glyceraldehyde 3-phosphate <=> Glycerone phosphate (R01015, EC 5.3.1.1). Catalysed by triosephosphate isomerase (TIM): MmTuc01_1324.
2. D-Glyceraldehyde 3-phosphate <=> 3-Phospho-D-glyceroyl phosphate. D-Glyceraldehyde 3-phosphate + Orthophosphate + NAD+ <=> 3-Phospho-D-glyceroyl phosphate + NADH + H+ (R01061, EC 1.2.1.59). Catalysed by glyceraldehyde-3-phosphate dehydrogenase (NAD(P)+) (phosphorylating): MmTuc01_2831. Alternatively: D-Glyceraldehyde 3-phosphate + Orthophosphate + NADP+ <=> 3-Phospho-D-glyceroyl phosphate + NADPH + H+ (R01063, EC 1.2.1.59). Catalysed by glyceraldehyde-3-phosphate dehydrogenase (NAD(P)+) (phosphorylating): MmTuc01_2831.
3. 3-Phospho-D-glyceroyl phosphate <=> 3-Phospho-D-glycerate. ATP + 3-Phospho-D-glycerate <=> ADP + 3-Phospho-D-glyceroyl phosphate (R01512, EC 2.7.2.3). Catalysed by phosphoglycerate kinase: MmTuc01_0500.
4. 3-Phospho-D-glycerate <=> 2-Phospho-D-glycerate. 2-Phospho-D-glycerate <=> 3-Phospho-D-glycerate (R01518, EC 5.4.2.11, 5.4.2.12). Catalysed by 2,3-bisphosphoglycerate-dependent phosphoglycerate mutase: MmTuc01_3077; 2,3-bisphosphoglycerate-independent phosphoglycerate mutase: MmTuc01_0924; 2,3-bisphosphoglycerate-independent phosphoglycerate mutase: MmTuc01_1477.
5. 2-Phospho-D-glycerate <=> Phosphoenolpyruvate. 2-Phospho-D-glycerate <=> Phosphoenolpyruvate + H2O (R00658, EC 4.2.1.11). Catalysed by enolase 1/2/3: MmTuc01_2900.
6. Phosphoenolpyruvate => Pyruvate. ATP + Pyruvate <=> ADP + Phosphoenolpyruvate (R00200, EC 2.7.1.40). Catalysed by pyruvate kinase: MmTuc01_0736.

## Serine biosynthesis, glycerate-3P => serine (module M00020, complete in this genome)
1. 3-Phospho-D-glycerate => 3-Phosphonooxypyruvate. 3-Phospho-D-glycerate + NAD+ <=> 3-Phosphonooxypyruvate + NADH + H+ (R01513, EC 1.1.1.95). Catalysed by D-3-phosphoglycerate dehydrogenase / 2-oxoglutarate reductase: MmTuc01_1832.
2. 3-Phosphonooxypyruvate => O-Phospho-L-serine. O-Phospho-L-serine + 2-Oxoglutarate <=> 3-Phosphonooxypyruvate + L-Glutamate (R04173, EC 2.6.1.52). Catalysed by phosphoserine aminotransferase: MmTuc01_2985.
3. O-Phospho-L-serine => L-Serine. O-Phospho-L-serine + H2O <=> L-Serine + Orthophosphate (R00582, EC 3.1.3.3). Catalysed by phosphoserine phosphatase: MmTuc01_1145.

## Citrate cycle, first carbon oxidation, oxaloacetate => 2-oxoglutarate (module M00010, complete in this genome)
1. Oxaloacetate + Acetyl-CoA <=> Citrate. Citrate + CoA <=> Acetyl-CoA + H2O + Oxaloacetate (R00351, EC 2.3.3.1, 2.3.3.3). Catalysed by citrate synthase: MmTuc01_1586; citrate (Re)-synthase: MmTuc01_1028.
2. Citrate => Isocitrate. Citrate <=> cis-Aconitate + H2O (R01325, EC 4.2.1.3). Catalysed by aconitate hydratase: MmTuc01_1587. Then: Isocitrate <=> cis-Aconitate + H2O (R01900, EC 4.2.1.3). Catalysed by aconitate hydratase: MmTuc01_1587. Alternatively: Citrate <=> Isocitrate (R01324, EC 4.2.1.3). Catalysed by aconitate hydratase: MmTuc01_1587.
3. Isocitrate <=> 2-Oxoglutarate. Isocitrate + NAD+ <=> 2-Oxoglutarate + CO2 + NADH + H+ (R00709, EC 1.1.1.41). Catalysed by isocitrate dehydrogenase (NAD+): MmTuc01_1029.

## Pentose phosphate pathway, archaea, fructose-6P => ribose-5P (module M00580, complete in this genome)
1. D-Fructose 6-phosphate <=> D-arabino-Hex-3-ulose 6-phosphate. D-arabino-Hex-3-ulose 6-phosphate <=> D-Fructose 6-phosphate (R05339, EC 5.3.1.27). Catalysed by 6-phospho-3-hexuloisomerase: MmTuc01_2419; 3-hexulose-6-phosphate synthase / 6-phospho-3-hexuloisomerase: MmTuc01_1255.
2. D-arabino-Hex-3-ulose 6-phosphate <=> D-Ribulose 5-phosphate. D-Ribulose 5-phosphate + Formaldehyde <=> D-arabino-Hex-3-ulose 6-phosphate (R05338, EC 4.1.2.43). Catalysed by bifunctional enzyme Fae/Hps: MmTuc01_1325; 3-hexulose-6-phosphate synthase / 6-phospho-3-hexuloisomerase: MmTuc01_1255.
3. D-Ribulose 5-phosphate <=> D-Ribose 5-phosphate. D-Ribose 5-phosphate <=> D-Ribulose 5-phosphate (R01056, EC 5.3.1.6). Catalysed by ribose 5-phosphate isomerase A: MmTuc01_0082.

## CAM (Crassulacean acid metabolism), dark (module M00168, complete in this genome)
1. Phosphoenolpyruvate + CO2 => Oxaloacetate. Orthophosphate + Oxaloacetate <=> H2O + Phosphoenolpyruvate + CO2 (R00345, EC 4.1.1.31). Catalysed by phosphoenolpyruvate carboxylase: MmTuc01_3308.
2. Oxaloacetate <=> (S)-Malate. (S)-Malate + NAD+ <=> Oxaloacetate + NADH + H+ (R00342, EC 1.1.1.37). Catalysed by malate dehydrogenase: MmTuc01_2047.

## Methanogenesis, CO2 => methane (module M00567, partly present)
1. CO2 <=> Formylmethanofuran. Formylmethanofuran + 2 Oxidized ferredoxin + H2O <=> Methanofuran + 2 Reduced ferredoxin + CO2 + 2 H+ (R03015, EC 1.2.7.12). Catalysed by formylmethanofuran dehydrogenase subunit A: MmTuc01_1629, MmTuc01_2059; formylmethanofuran dehydrogenase subunit B: MmTuc01_0067, MmTuc01_1632, MmTuc01_2060; formylmethanofuran dehydrogenase subunit C: MmTuc01_1630; formylmethanofuran dehydrogenase subunit D: MmTuc01_0068, MmTuc01_1631, MmTuc01_2061; 4Fe-4S ferredoxin: MmTuc01_0066; formylmethanofuran dehydrogenase subunit E: MmTuc01_1674.
2. Formylmethanofuran => 5-Formyl-5,6,7,8-tetrahydromethanopterin. Formylmethanofuran + 5,6,7,8-Tetrahydromethanopterin <=> Methanofuran + 5-Formyl-5,6,7,8-tetrahydromethanopterin (R03390, EC 2.3.1.101). Catalysed by formylmethanofuran--tetrahydromethanopterin N-formyltransferase: MmTuc01_1368.
3. 5-Formyl-5,6,7,8-tetrahydromethanopterin <=> 5,10-Methenyltetrahydromethanopterin. 5,10-Methenyltetrahydromethanopterin + H2O <=> 5-Formyl-5,6,7,8-tetrahydromethanopterin + H+ (R03464, EC 3.5.4.27). Catalysed by methenyltetrahydromethanopterin cyclohydrolase: MmTuc01_2718.
4. 5,10-Methenyltetrahydromethanopterin => 5,10-Methylenetetrahydromethanopterin. 5,10-Methylenetetrahydromethanopterin + Coenzyme F420 + H+ <=> 5,10-Methenyltetrahydromethanopterin + Reduced coenzyme F420 (R04456, EC 1.5.98.1). Catalysed by methylenetetrahydromethanopterin dehydrogenase: MmTuc01_1147.
5. 5,10-Methylenetetrahydromethanopterin => 5-Methyl-5,6,7,8-tetrahydromethanopterin. Reaction R04464.
6. 5-Methyl-5,6,7,8-tetrahydromethanopterin + Coenzyme M => 2-(Methylthio)ethanesulfonate. Reaction R04347 (MmTuc01_0261, MmTuc01_1608, MmTuc01_2304, MmTuc01_1609, MmTuc01_1610, MmTuc01_1611, MmTuc01_1612, MmTuc01_1607, MmTuc01_1606, MmTuc01_0262, MmTuc01_1605), as in step 4 of module M00357.
7. 2-(Methylthio)ethanesulfonate + Coenzyme B => Methane + Coenzyme M 7-mercaptoheptanoylthreonine-phosphate heterodisulfide. Reaction R04541 (MmTuc01_1281, MmTuc01_1285, MmTuc01_1282), as in step 5 of module M00357.
8. Coenzyme M 7-mercaptoheptanoylthreonine-phosphate heterodisulfide => Coenzyme B + Coenzyme M. Reaction R11931 (MmTuc01_0062, MmTuc01_1010, MmTuc01_1009, MmTuc01_0395, MmTuc01_0396), as in step 6 of module M00357. Alternatively: Reaction R04540 (MmTuc01_1920, MmTuc01_1919), as in step 6 of module M00357. Alternatively: Reaction R11928 (MmTuc01_0062, MmTuc01_1010, MmTuc01_1009), as in step 6 of module M00357. Alternatively: Reaction R11943 (MmTuc01_0062, MmTuc01_1010, MmTuc01_1009), as in step 6 of module M00357. Alternatively: Reaction R11944 (MmTuc01_0062, MmTuc01_1010, MmTuc01_1009), as in step 6 of module M00357.

## Glycolysis (Embden-Meyerhof pathway), glucose => pyruvate (module M00001, partly present)
1. alpha-D-Glucose => alpha-D-Glucose 6-phosphate. Reaction R01786 or R02189 or R09085.
2. alpha-D-Glucose 6-phosphate <=> D-Fructose 6-phosphate (R13199, EC 5.3.1.9). Catalysed by glucose-6-phosphate isomerase, archaeal: MmTuc01_2049.
3. D-Fructose 6-phosphate => D-Fructose 1,6-bisphosphate. Reaction R00756 or R05805.
4. D-Fructose 1,6-bisphosphate <=> Glycerone phosphate + D-Glyceraldehyde 3-phosphate (R01068, EC 4.1.2.13). Catalysed by fructose-bisphosphate aldolase / 6-deoxy-5-ketofructose 1-phosphate synthase: MmTuc01_0735; fructose-bisphosphate aldolase / 2-amino-3,7-dideoxy-D-threo-hept-6-ulosonate synthase: MmTuc01_1317, MmTuc01_1701.
5. Glycerone phosphate <=> D-Glyceraldehyde 3-phosphate. Reaction R01015 (MmTuc01_1324), as in step 1 of module M00002.
6. D-Glyceraldehyde 3-phosphate <=> 3-Phospho-D-glyceroyl phosphate. Reaction R01061 (MmTuc01_2831), as in step 2 of module M00002. Alternatively: Reaction R01063 (MmTuc01_2831), as in step 2 of module M00002.
7. 3-Phospho-D-glyceroyl phosphate <=> 3-Phospho-D-glycerate. Reaction R01512 (MmTuc01_0500), as in step 3 of module M00002.
8. 3-Phospho-D-glycerate <=> 2-Phospho-D-glycerate. Reaction R01518 (MmTuc01_3077, MmTuc01_0924, MmTuc01_1477), as in step 4 of module M00002.
9. 2-Phospho-D-glycerate <=> Phosphoenolpyruvate. Reaction R00658 (MmTuc01_2900), as in step 5 of module M00002.
10. Phosphoenolpyruvate => Pyruvate. Reaction R00200 (MmTuc01_0736), as in step 6 of module M00002.

## Reductive citrate cycle (Arnon-Buchanan cycle) (module M00173, partly present)
1. Acetyl-CoA <=> Pyruvate. 2 Reduced ferredoxin + Acetyl-CoA + CO2 + 2 H+ <=> 2 Oxidized ferredoxin + Pyruvate + CoA (R01196, EC 1.2.7.1, 1.2.7.11). Catalysed by pyruvate ferredoxin oxidoreductase alpha subunit: MmTuc01_1387; pyruvate ferredoxin oxidoreductase beta subunit: MmTuc01_1386; pyruvate ferredoxin oxidoreductase delta subunit: MmTuc01_1388; pyruvate ferredoxin oxidoreductase gamma subunit: MmTuc01_1389; 2-oxoglutarate/2-oxoacid ferredoxin oxidoreductase subunit alpha: MmTuc01_0428; 2-oxoglutarate/2-oxoacid ferredoxin oxidoreductase subunit beta: MmTuc01_0427.
2. Pyruvate => Phosphoenolpyruvate. ATP + Pyruvate + H2O <=> AMP + Phosphoenolpyruvate + Orthophosphate (R00199, EC 2.7.9.2). Catalysed by pyruvate, water dikinase: MmTuc01_2782. Alternatively: ATP + Pyruvate + Orthophosphate <=> AMP + Phosphoenolpyruvate + Diphosphate (R00206, EC 2.7.9.1). Catalysed by pyruvate, orthophosphate dikinase: MmTuc01_1846.
3. Phosphoenolpyruvate => Oxaloacetate. Reaction R00345 (MmTuc01_3308), as in step 1 of module M00168.
- Alternative to steps 2-3: Pyruvate => Oxaloacetate. ATP + Pyruvate + HCO3- <=> ADP + Orthophosphate + Oxaloacetate (R00344, EC 6.4.1.1). Catalysed by pyruvate carboxylase subunit A: MmTuc01_1907; pyruvate carboxylase subunit B: MmTuc01_1906.
4. Oxaloacetate <=> (S)-Malate. Reaction R00342 (MmTuc01_2047), as in step 2 of module M00168.
5. (S)-Malate <=> Fumarate. (S)-Malate <=> Fumarate + H2O (R01082, EC 4.2.1.2). Catalysed by fumarate hydratase subunit alpha: MmTuc01_3146; fumarate hydratase subunit beta: MmTuc01_3147.
6. Fumarate <=> Succinate. Reaction R02164 or R00402.
7. Succinate <=> Succinyl-CoA. Reaction R00405.
8. Succinyl-CoA <=> 2-Oxoglutarate. 2 Reduced ferredoxin + Succinyl-CoA + CO2 + 2 H+ <=> 2 Oxidized ferredoxin + 2-Oxoglutarate + CoA (R01197, EC 1.2.7.11, 1.2.7.3). Catalysed by 2-oxoglutarate/2-oxoacid ferredoxin oxidoreductase subunit alpha: MmTuc01_0428; 2-oxoglutarate/2-oxoacid ferredoxin oxidoreductase subunit beta: MmTuc01_0427.
9. 2-Oxoglutarate <=> Isocitrate. Reaction R00267.
10. Isocitrate => cis-Aconitate. Reaction R01900 (MmTuc01_1587), as in step 2 of module M00010.
11. cis-Aconitate => Citrate. Reaction R01325 (MmTuc01_1587), as in step 2 of module M00010.
12. Citrate => (3S)-Citryl-CoA. Reaction R01322.
13. (3S)-Citryl-CoA => Oxaloacetate + Acetyl-CoA. Reaction R00354.

## Reductive pentose phosphate cycle (Calvin cycle) (module M00165, partly present)
1. CO2 + D-Ribulose 1,5-bisphosphate => 3-Phospho-D-glycerate. D-Ribulose 1,5-bisphosphate + CO2 + H2O <=> 2 3-Phospho-D-glycerate (R00024, EC 4.1.1.39). Catalysed by ribulose-bisphosphate carboxylase large chain: MmTuc01_1292.
2. 3-Phospho-D-glycerate <=> 3-Phospho-D-glyceroyl phosphate. Reaction R01512 (MmTuc01_0500), as in step 3 of module M00002.
3. 3-Phospho-D-glyceroyl phosphate <=> D-Glyceraldehyde 3-phosphate. Reaction R01061 (MmTuc01_2831), as in step 2 of module M00002. Alternatively: Reaction R01063 (MmTuc01_2831), as in step 2 of module M00002.
4. D-Glyceraldehyde 3-phosphate <=> Glycerone phosphate. Reaction R01015 (MmTuc01_1324), as in step 1 of module M00002.
5. D-Glyceraldehyde 3-phosphate + Glycerone phosphate <=> D-Fructose 1,6-bisphosphate. Reaction R01068 (MmTuc01_0735, MmTuc01_1317, MmTuc01_1701), as in step 4 of module M00001.
6. D-Fructose 1,6-bisphosphate => D-Fructose 6-phosphate. D-Fructose 1,6-bisphosphate + H2O <=> D-Fructose 6-phosphate + Orthophosphate (R00762, EC 3.1.3.11). Catalysed by fructose-1,6-bisphosphatase II: MmTuc01_2233.
7. D-Fructose 6-phosphate + D-Glyceraldehyde 3-phosphate <=> D-Erythrose 4-phosphate + D-Xylulose 5-phosphate. Reaction R01067.
8. D-Erythrose 4-phosphate + Glycerone phosphate => Sedoheptulose 1,7-bisphosphate. Reaction R01829.
9. From the product of step 7: D-Erythrose 4-phosphate + D-Fructose 6-phosphate <=> Sedoheptulose 7-phosphate + D-Glyceraldehyde 3-phosphate. Reaction R08575.
10. From the product of step 8: Sedoheptulose 1,7-bisphosphate => Sedoheptulose 7-phosphate. Reaction R01845.
11. Sedoheptulose 7-phosphate + D-Glyceraldehyde 3-phosphate <=> D-Ribose 5-phosphate + D-Xylulose 5-phosphate. Reaction R01641.
12. D-Ribose 5-phosphate <=> D-Ribulose 5-phosphate. Reaction R01056 (MmTuc01_0082), as in step 3 of module M00580.
13. From the product of step 11: D-Xylulose 5-phosphate <=> D-Ribulose 5-phosphate. Reaction R01529.
14. D-Ribulose 5-phosphate => D-Ribulose 1,5-bisphosphate. Reaction R01523.

## Acetyl-CoA pathway, CO2 => acetyl-CoA (module M00422, partly present)
1. CO2 <=> CO. CO + H2O + 2 Oxidized ferredoxin <=> CO2 + 2 Reduced ferredoxin + 2 H+ (R07157, EC 1.2.7.4). Catalysed by anaerobic carbon-monoxide dehydrogenase, CODH/ACS complex subunit alpha: MmTuc01_0700; anaerobic carbon-monoxide dehydrogenase iron sulfur subunit: MmTuc01_0130; anaerobic carbon-monoxide dehydrogenase catalytic subunit: MmTuc01_0129, MmTuc01_2347.
2. CO => Acetyl-CoA. Reaction R09096 (MmTuc01_0702, MmTuc01_2153, MmTuc01_2152), as in step 3 of module M00357. Alternatively: Acetyl-CoA + Tetrahydrosarcinapterin <=> CoA + 5-Methyl-H4SPT + CO (R10219). Catalysed by acetyl-CoA decarbonylase/synthase, CODH/ACS complex subunit beta: MmTuc01_0702; acetyl-CoA decarbonylase/synthase, CODH/ACS complex subunit delta: MmTuc01_2153; acetyl-CoA decarbonylase/synthase, CODH/ACS complex subunit gamma: MmTuc01_2152.

## Further reactions
- Acetoacetyl-CoA <=> Acetyl-CoA. 2 Acetyl-CoA <=> CoA + Acetoacetyl-CoA (R00238, EC 2.3.1.9). Catalysed by acetyl-CoA C-acetyltransferase: MmTuc01_0896.
- D-Ribulose 1,5-bisphosphate => 2-Phosphoglycolate + 3-Phospho-D-glycerate. D-Ribulose 1,5-bisphosphate + Oxygen <=> 3-Phospho-D-glycerate + 2-Phosphoglycolate (R03140, EC 4.1.1.39). Catalysed by ribulose-bisphosphate carboxylase large chain: MmTuc01_1292.
- Hydrogen peroxide => Oxygen. 2 Hydrogen peroxide <=> Oxygen + 2 H2O (R00009, EC 1.11.1.6). Catalysed by catalase: MmTuc01_2030, MmTuc01_2607.
- Glycine => L-Serine. 5,10-Methylenetetrahydrofolate + Glycine + H2O <=> Tetrahydrofolate + L-Serine (R00945, EC 2.1.2.1). Catalysed by glycine hydroxymethyltransferase: MmTuc01_0454.
- (S)-Malate <=> Pyruvate. (S)-Malate + NAD+ <=> Pyruvate + CO2 + NADH + H+ (R00214, EC 1.1.1.38). Catalysed by malate dehydrogenase (oxaloacetate-decarboxylating): MmTuc01_2693.
- 10-Formyltetrahydrofolate => 5,10-Methenyltetrahydrofolate. 5,10-Methenyltetrahydrofolate + H2O <=> 10-Formyltetrahydrofolate + H+ (R01655, EC 3.5.4.9). Catalysed by methylenetetrahydrofolate dehydrogenase (NADP+) / methenyltetrahydrofolate cyclohydrolase: MmTuc01_0453.
- 5,10-Methenyltetrahydrofolate => 5,10-Methylenetetrahydrofolate. 5,10-Methylenetetrahydrofolate + NADP+ <=> 5,10-Methenyltetrahydrofolate + NADPH (R01220, EC 1.5.1.5). Catalysed by methylenetetrahydrofolate dehydrogenase (NADP+) / methenyltetrahydrofolate cyclohydrolase: MmTuc01_0453.
- 5,10-Methylenetetrahydrofolate => 5-Methyltetrahydrofolate. 5-Methyltetrahydrofolate + NAD+ <=> 5,10-Methylenetetrahydrofolate + NADH + H+ (R07168, EC 1.5.1.54). Catalysed by methylenetetrahydrofolate reductase (NADH): MmTuc01_0450.
- 5-Methyltetrahydrofolate + CO => Acetyl-CoA + Tetrahydrofolate. Tetrahydrofolate + Acetyl-CoA <=> 5-Methyltetrahydrofolate + CoA + CO (R10243, EC 2.1.1.258, 2.3.1.169). Catalysed by acetyl-CoA decarbonylase/synthase, CODH/ACS complex subunit delta: MmTuc01_2153; acetyl-CoA decarbonylase/synthase, CODH/ACS complex subunit gamma: MmTuc01_2152.
- Fumarate <=> Succinate. Fumarate + Coenzyme M + Coenzyme B <=> Succinate + Coenzyme M 7-mercaptoheptanoylthreonine-phosphate heterodisulfide (R10660, EC 1.3.4.1). Catalysed by fumarate reductase (CoM/CoB) subunit B: MmTuc01_1336.
- Methanol => 2-(Methylthio)ethanesulfonate. Methanol + Coenzyme M <=> 2-(Methylthio)ethanesulfonate + H2O (R09098, EC 2.1.1.246, 2.1.1.90). Catalysed by methanol---5-hydroxybenzimidazolylcobamide Co-methyltransferase: MmTuc01_0182, MmTuc01_1725; [methyl-Co(III) methanol/glycine betaine-specific corrinoid protein]:coenzyme M methyltransferase: MmTuc01_0522, MmTuc01_1102, MmTuc01_2009; methanol corrinoid protein: MmTuc01_1108, MmTuc01_1726.
- L-Serine => O-Acetyl-L-serine. L-Serine + Acetyl-CoA <=> O-Acetyl-L-serine + CoA (R00586, EC 2.3.1.30). Catalysed by serine O-acetyltransferase: MmTuc01_3021, MmTuc01_3363.
- D-Ribose 5-phosphate <=> 5-Phospho-alpha-D-ribose 1-diphosphate. ATP + D-Ribose 5-phosphate <=> AMP + 5-Phospho-alpha-D-ribose 1-diphosphate (R01049, EC 2.7.6.1). Catalysed by ribose-phosphate pyrophosphokinase: MmTuc01_2255.
- 2-Oxoglutarate <=> L-Glutamate. L-Glutamate + NADP+ + H2O <=> 2-Oxoglutarate + Ammonia + NADPH + H+ (R00248, EC 1.4.1.3). Catalysed by glutamate dehydrogenase (NAD(P)+): MmTuc01_0362, MmTuc01_3397.
- (Z)-But-2-ene-1,2,3-tricarboxylate <=> (2S,3R)-3-Hydroxybutane-1,2,3-tricarboxylate. (2S,3R)-3-Hydroxybutane-1,2,3-tricarboxylate <=> (Z)-But-2-ene-1,2,3-tricarboxylate + H2O (R04425, EC 4.2.1.99). Catalysed by aconitate hydratase A / 2-methylisocitrate dehydratase: MmTuc01_1587.
- D-Glyceraldehyde => D-Glycerate. D-Glyceraldehyde + H2O + Oxidized ferredoxin <=> D-Glycerate + H+ + Reduced ferredoxin (R08571, EC 1.2.7.5). Catalysed by aldehyde:ferredoxin oxidoreductase: MmTuc01_0943, MmTuc01_2710, MmTuc01_3431.
- alpha-D-Glucose 6-phosphate <=> beta-D-Fructose 6-phosphate (R02740, EC 5.3.1.9). Catalysed by glucose-6-phosphate isomerase, archaeal: MmTuc01_2049.
- Formylmethanofuran => Formate. Formylmethanofuran + H2O <=> Formate + Methanofuran (R08060, EC 1.2.7.12). Catalysed by formylmethanofuran dehydrogenase subunit A: MmTuc01_1629, MmTuc01_2059; formylmethanofuran dehydrogenase subunit B: MmTuc01_0067, MmTuc01_1632, MmTuc01_2060; formylmethanofuran dehydrogenase subunit C: MmTuc01_1630; formylmethanofuran dehydrogenase subunit D: MmTuc01_0068, MmTuc01_1631, MmTuc01_2061; 4Fe-4S ferredoxin: MmTuc01_0066; formylmethanofuran dehydrogenase subunit E: MmTuc01_1674.
- Links Coenzyme M + 5-Methyl-H4SPT and 2-(Methylthio)ethanesulfonate + Tetrahydrosarcinapterin. 5-Methyl-H4SPT + Coenzyme M + 2 Sodium cation(side 1) <=> Tetrahydrosarcinapterin + 2-(Methylthio)ethanesulfonate + 2 Sodium cation(side 2) (R12291, EC 7.2.1.4). Catalysed by tetrahydromethanopterin S-methyltransferase subunit A: MmTuc01_0261, MmTuc01_1608, MmTuc01_2304; tetrahydromethanopterin S-methyltransferase subunit B: MmTuc01_1609; tetrahydromethanopterin S-methyltransferase subunit C: MmTuc01_1610; tetrahydromethanopterin S-methyltransferase subunit D: MmTuc01_1611; tetrahydromethanopterin S-methyltransferase subunit E: MmTuc01_1612; tetrahydromethanopterin S-methyltransferase subunit F: MmTuc01_1607; tetrahydromethanopterin S-methyltransferase subunit G: MmTuc01_1606; tetrahydromethanopterin S-methyltransferase subunit H: MmTuc01_0262, MmTuc01_1605.
- Formaldehyde => Formate. Formaldehyde + NAD+ + H2O <=> Formate + NADH + H+ (R00604, EC 1.2.1.46). Catalysed by glutathione-independent formaldehyde dehydrogenase: MmTuc01_0771.
- Formaldehyde => 5,10-Methylenetetrahydromethanopterin. 5,6,7,8-Tetrahydromethanopterin + Formaldehyde <=> 5,10-Methylenetetrahydromethanopterin + H2O (R08058, EC 4.2.1.147). Catalysed by bifunctional enzyme Fae/Hps: MmTuc01_1325.

## Modules complete in this genome
- Serine biosynthesis, glycerate-3P => serine (M00020)
- Methanogenesis, methanol => methane (M00356)
- Methanogenesis, acetate => methane (M00357)
- Citrate cycle, first carbon oxidation, oxaloacetate => 2-oxoglutarate (M00010)
- Glycolysis, core module involving three-carbon compounds (M00002)
- PRPP biosynthesis, ribose-5P => PRPP (M00005)
- Methanogenesis, methylamine/dimethylamine/trimethylamine => methane (M00563)
- Phosphate acetyltransferase-acetate kinase pathway, acetyl-CoA => acetate (M00579)
- Pentose phosphate pathway, archaea, fructose-6P => ribose-5P (M00580)
- CAM (Crassulacean acid metabolism), dark (M00168)
- Pyruvate oxidation, pyruvate => acetyl-CoA (M00307)
